Pentose and glucuronate interconversions in an organism or community that the file does not name
Subsystem of PS_DRAM_gapfilled_D-Glucose (NJPBioInfoProjects/bf768_final_project_psimiae_database), a genome-scale metabolic model of an organism or community that the file does not name. It holds 6 reactions and 5 genes.
The model file names no subsystems; reactions are grouped by the subsystem or pathway that their identifiers have in BiGG, VMH, KEGG or MetaCyc, so a group may be only a fragment of its pathway.

1. ATP:D-ribulose 5-phosphotransferase (rxn01114_c0), EC 2.7.1.16, 2.7.1.47
   ATP + D-Ribulose => ADP + H+ + D-Ribulose5-phosphate  (cytosol)
   Genes: GCF_000698265.1_ASM69826v1_genomic.fna_assembly_NZ_CP007637.1_3506_CDS

2. D-xylose:NAD+ 1-oxidoreductase (rxn01041_c0), EC 1.1.1.175, 1.1.1.121
   NAD + Xylose <=> NADH + H+ + D-Xylonolactone  (cytosol)
   Genes: GCF_000698265.1_ASM69826v1_genomic.fna_assembly_NZ_CP007637.1_2177_CDS

3. D-xylose aldose-ketose-isomerase (rxn01044_c0), EC 5.3.1.5
   Xylose <=> D-Lyxulose  (cytosol)
   Genes: GCF_000698265.1_ASM69826v1_genomic.fna_assembly_NZ_CP007637.1_2158_CDS

4. UTP:alpha-D-glucose-1-phosphate uridylyltransferase (rxn00213_c0), EC 2.7.7.9
   UTP + Glucose-1-phosphate => PPi + UDP-glucose  (cytosol)
   Genes: GCF_000698265.1_ASM69826v1_genomic.fna_assembly_NZ_CP007637.1_2785_CDS

5. UDP-glucose:NAD+ 6-oxidoreductase (rxn00211_c0), EC 1.1.1.22
   H2O + 2 NAD + UDP-glucose <=> 2 NADH + 3 H+ + UDPglucuronate  (cytosol)
   Genes: GCF_000698265.1_ASM69826v1_genomic.fna_assembly_NZ_CP007637.1_2736_CDS

6. ATP:L-ribulose 5-phosphotransferase (rxn01763_c0), EC 2.7.1.16
   ATP + L-Ribulose => ADP + H+ + L-ribulose-5-phosphate  (cytosol)
   Genes: GCF_000698265.1_ASM69826v1_genomic.fna_assembly_NZ_CP007637.1_3506_CDS

Genes: GCF_000698265.1_ASM69826v1_genomic.fna_assembly_NZ_CP007637.1_2736_CDS, GCF_000698265.1_ASM69826v1_genomic.fna_assembly_NZ_CP007637.1_3506_CDS, GCF_000698265.1_ASM69826v1_genomic.fna_assembly_NZ_CP007637.1_2177_CDS, GCF_000698265.1_ASM69826v1_genomic.fna_assembly_NZ_CP007637.1_2158_CDS, GCF_000698265.1_ASM69826v1_genomic.fna_assembly_NZ_CP007637.1_2785_CDS